Pathway: Microbial metabolism in diverse environments - Aureimonas sp. OT7 (part 1 of 2)
KEGG pathway aala01120
Organism: Aureimonas sp. OT7 (Prokaryotes > Bacteria > Alphaproteobacteria > Aureimonas)
The steps and any description are KEGG's general ones. This genome's genes are matched to them by orthology.
Class: Pathway map

Reductive pentose phosphate cycle (Calvin cycle) (module M00165, complete in this genome)
(1) CO2 + D-Ribulose 1,5-bisphosphate <=> 3-Phospho-D-glycerate. D-Ribulose 1,5-bisphosphate + CO2 + H2O <=> 2 3-Phospho-D-glycerate (R00024, EC 4.1.1.39). Catalysed by ribulose-bisphosphate carboxylase large chain: IGS74_07210; ribulose-bisphosphate carboxylase small chain: IGS74_07205.
(2) 3-Phospho-D-glycerate <=> 3-Phospho-D-glyceroyl phosphate. ATP + 3-Phospho-D-glycerate <=> ADP + 3-Phospho-D-glyceroyl phosphate (R01512, EC 2.7.2.3). Catalysed by phosphoglycerate kinase: IGS74_16635.
(3) 3-Phospho-D-glyceroyl phosphate <=> D-Glyceraldehyde 3-phosphate. D-Glyceraldehyde 3-phosphate + Orthophosphate + NAD+ <=> 3-Phospho-D-glyceroyl phosphate + NADH + H+ (R01061, EC 1.2.1.12). Catalysed by glyceraldehyde 3-phosphate dehydrogenase (phosphorylating): gap (IGS74_16625).
(4) D-Glyceraldehyde 3-phosphate <=> Glycerone phosphate (R01015, EC 5.3.1.1). Catalysed by triosephosphate isomerase (TIM): IGS74_13055.
(5) D-Glyceraldehyde 3-phosphate + Glycerone phosphate <=> D-Fructose 1,6-bisphosphate. D-Fructose 1,6-bisphosphate <=> Glycerone phosphate + D-Glyceraldehyde 3-phosphate (R01068, EC 4.1.2.13). Catalysed by fructose-bisphosphate aldolase, class II: IGS74_07215, IGS74_12665; fructose-bisphosphate aldolase, class I: IGS74_07385.
(6) D-Fructose 1,6-bisphosphate <=> D-Fructose 6-phosphate. D-Fructose 1,6-bisphosphate + H2O <=> D-Fructose 6-phosphate + Orthophosphate (R00762, EC 3.1.3.11). Catalysed by fructose-1,6-bisphosphatase I: IGS74_06975, IGS74_07225; fructose-1,6-bisphosphatase II / sedoheptulose-1,7-bisphosphatase: glpX (IGS74_15195).
(7) D-Fructose 6-phosphate + D-Glyceraldehyde 3-phosphate <=> D-Erythrose 4-phosphate + D-Xylulose 5-phosphate (R01067, EC 2.2.1.1). Catalysed by transketolase: tkt (IGS74_06980).
(8) D-Erythrose 4-phosphate + Glycerone phosphate <=> Sedoheptulose 1,7-bisphosphate. Sedoheptulose 1,7-bisphosphate <=> Glycerone phosphate + D-Erythrose 4-phosphate (R01829, EC 4.1.2.13). Catalysed by fructose-bisphosphate aldolase, class II: IGS74_07215, IGS74_12665; fructose-bisphosphate aldolase, class I: IGS74_07385.
(9) From the product of step 7: D-Erythrose 4-phosphate + D-Fructose 6-phosphate <=> Sedoheptulose 7-phosphate + D-Glyceraldehyde 3-phosphate. Sedoheptulose 7-phosphate + D-Glyceraldehyde 3-phosphate <=> D-Erythrose 4-phosphate + D-Fructose 6-phosphate (R08575, EC 2.2.1.2). Catalysed by transaldolase: tal (IGS74_02395).
(10) From the product of step 8: Sedoheptulose 1,7-bisphosphate <=> Sedoheptulose 7-phosphate. Sedoheptulose 1,7-bisphosphate + H2O <=> Sedoheptulose 7-phosphate + Orthophosphate (R01845, EC 3.1.3.11, 3.1.3.37). Catalysed by fructose-1,6-bisphosphatase II / sedoheptulose-1,7-bisphosphatase: glpX.
(11) Sedoheptulose 7-phosphate + D-Glyceraldehyde 3-phosphate <=> D-Ribose 5-phosphate + D-Xylulose 5-phosphate (R01641, EC 2.2.1.1). Catalysed by transketolase: tkt.
(12) D-Ribose 5-phosphate <=> D-Ribulose 5-phosphate (R01056, EC 5.3.1.6). Catalysed by ribose 5-phosphate isomerase A: rpiA (IGS74_14100); ribose 5-phosphate isomerase B: rpiB (IGS74_12820).
(13) From the product of step 11: D-Xylulose 5-phosphate <=> D-Ribulose 5-phosphate. D-Ribulose 5-phosphate <=> D-Xylulose 5-phosphate (R01529, EC 5.1.3.1). Catalysed by ribulose-phosphate 3-epimerase: IGS74_07195.
(14) D-Ribulose 5-phosphate <=> D-Ribulose 1,5-bisphosphate. ATP + D-Ribulose 5-phosphate <=> ADP + D-Ribulose 1,5-bisphosphate (R01523, EC 2.7.1.19). Catalysed by phosphoribulokinase: IGS74_07220.

Pentose phosphate pathway (Pentose phosphate cycle) (module M00004, complete in this genome)
(1) beta-D-Glucose 6-phosphate <=> D-Glucono-1,5-lactone 6-phosphate. beta-D-Glucose 6-phosphate + NADP+ <=> D-Glucono-1,5-lactone 6-phosphate + NADPH + H+ (R02736, EC 1.1.1.363, 1.1.1.49). Catalysed by glucose-6-phosphate 1-dehydrogenase: zwf (IGS74_18715). Alternatively: beta-D-Glucose 6-phosphate + NAD+ <=> D-Glucono-1,5-lactone 6-phosphate + NADH + H+ (R10907, EC 1.1.1.363). Catalysed by glucose-6-phosphate 1-dehydrogenase: zwf.
(2) D-Glucono-1,5-lactone 6-phosphate <=> 6-Phospho-D-gluconate. D-Glucono-1,5-lactone 6-phosphate + H2O <=> 6-Phospho-D-gluconate (R02035, EC 3.1.1.31). Catalysed by 6-phosphogluconolactonase: pgl (IGS74_18720).
(3) 6-Phospho-D-gluconate <=> D-Ribulose 5-phosphate. 6-Phospho-D-gluconate + NADP+ <=> D-Ribulose 5-phosphate + CO2 + NADPH + H+ (R01528, EC 1.1.1.44). Catalysed by 6-phosphogluconate dehydrogenase: gndA (IGS74_01235). Alternatively: 6-Phospho-D-gluconate + NAD+ <=> D-Ribulose 5-phosphate + CO2 + NADH + H+ (R10221, EC 1.1.1.343). Catalysed by 6-phosphogluconate dehydrogenase: gndA.
(4) D-Ribulose 5-phosphate <=> D-Xylulose 5-phosphate. Reaction R01529 (IGS74_07195), as in step 13 of module M00165.
(5) From the product of step 3: D-Ribulose 5-phosphate <=> D-Ribose 5-phosphate. Reaction R01056 (rpiA, rpiB), as in step 12 of module M00165.
(6) D-Ribose 5-phosphate + D-Xylulose 5-phosphate <=> Sedoheptulose 7-phosphate + D-Glyceraldehyde 3-phosphate. Reaction R01641 (tkt), as in step 11 of module M00165.
(7) Sedoheptulose 7-phosphate + D-Glyceraldehyde 3-phosphate <=> D-Erythrose 4-phosphate + D-Fructose 6-phosphate. Reaction R08575 (tal), as in step 9 of module M00165.
(8) D-Erythrose 4-phosphate + D-Xylulose 5-phosphate <=> D-Fructose 6-phosphate + D-Glyceraldehyde 3-phosphate. Reaction R01067 (tkt), as in step 7 of module M00165.
(9) D-Fructose 6-phosphate <=> alpha-D-Glucose 6-phosphate. alpha-D-Glucose 6-phosphate <=> D-Fructose 6-phosphate (R13199, EC 5.3.1.9). Catalysed by glucose-6-phosphate isomerase: pgi (IGS74_06890).
(10) alpha-D-Glucose 6-phosphate <=> beta-D-Glucose 6-phosphate (R02739, EC 5.3.1.9). Catalysed by glucose-6-phosphate isomerase: pgi.

Entner-Doudoroff pathway, glucose-6P => glyceraldehyde-3P + pyruvate (module M00008, complete in this genome)
(1) beta-D-Glucose 6-phosphate <=> D-Glucono-1,5-lactone 6-phosphate. Reaction R02736 (zwf), as in step 1 of module M00004.
(2) D-Glucono-1,5-lactone 6-phosphate <=> 6-Phospho-D-gluconate. Reaction R02035 (pgl), as in step 2 of module M00004.
(3) 6-Phospho-D-gluconate <=> 2-Dehydro-3-deoxy-6-phospho-D-gluconate. 6-Phospho-D-gluconate <=> 2-Dehydro-3-deoxy-6-phospho-D-gluconate + H2O (R02036, EC 4.2.1.12). Catalysed by phosphogluconate dehydratase: IGS74_18725.
(4) 2-Dehydro-3-deoxy-6-phospho-D-gluconate <=> D-Glyceraldehyde 3-phosphate + Pyruvate (R05605, EC 4.1.2.14). Catalysed by 2-dehydro-3-deoxyphosphogluconate aldolase / (4S)-4-hydroxy-2-oxoglutarate aldolase: eda (IGS74_03515).

Ectoine degradation, ectoine => aspartate (module M00919, complete in this genome)
(1) Ectoine <=> N(alpha)-Acetyl-L-2,4-diaminobutyrate. Ectoine + H2O <=> N(alpha)-Acetyl-L-2,4-diaminobutyrate (R09800, EC 3.5.4.44). Catalysed by ectoine hydrolase: doeA (IGS74_01715), IGS74_03140.
(2) N(alpha)-Acetyl-L-2,4-diaminobutyrate <=> L-2,4-Diaminobutanoate. N(alpha)-Acetyl-L-2,4-diaminobutyrate + H2O <=> L-2,4-Diaminobutanoate + Acetate (R09801, EC 3.5.1.125). Catalysed by N2-acetyl-L-2,4-diaminobutanoate deacetylase: doeB (IGS74_01710).
(3) L-2,4-Diaminobutanoate <=> L-Aspartate 4-semialdehyde. L-Glutamate + L-Aspartate 4-semialdehyde <=> 2-Oxoglutarate + L-2,4-Diaminobutanoate (R06977, EC 2.6.1.76). Catalysed by L-2,4-diaminobutyrate transaminase: IGS74_01775, IGS74_16110.
(4) L-Aspartate 4-semialdehyde <=> L-Aspartate. L-Aspartate 4-semialdehyde + NAD+ + H2O <=> L-Aspartate + NADH + H+ (R09805, EC 1.2.1.-). Catalysed by aspartate-semialdehyde dehydrogenase: IGS74_01770.

Phosphate acetyltransferase-acetate kinase pathway, acetyl-CoA => acetate (module M00579, complete in this genome)
(1) Acetyl-CoA <=> Acetyl phosphate. Acetyl-CoA + Orthophosphate <=> CoA + Acetyl phosphate (R00230, EC 2.3.1.8). Catalysed by phosphate acetyltransferase: pta (IGS74_09780), IGS74_19990.
(2) Acetyl phosphate <=> Acetate. ATP + Acetate <=> ADP + Acetyl phosphate (R00315, EC 2.7.2.1). Catalysed by acetate kinase: IGS74_19995.

CAM (Crassulacean acid metabolism), light (module M00169, complete in this genome)
(1) (S)-Malate <=> Pyruvate + CO2. (S)-Malate + NADP+ <=> Pyruvate + CO2 + NADPH + H+ (R00216, EC 1.1.1.40). Catalysed by malate dehydrogenase (oxaloacetate-decarboxylating)(NADP+): IGS74_14060.
(2) Pyruvate <=> Phosphoenolpyruvate. ATP + Pyruvate + Orthophosphate <=> AMP + Phosphoenolpyruvate + Diphosphate (R00206, EC 2.7.9.1). Catalysed by pyruvate, orthophosphate dikinase: IGS74_08615.

Reductive citrate cycle (Arnon-Buchanan cycle) (module M00173, partly present)
(1) Acetyl-CoA <=> Pyruvate. Reaction R01196 or R10866. No gene is listed for this step.
(2) Pyruvate <=> Phosphoenolpyruvate. Reaction R00206 (IGS74_08615), as in step 2 of module M00169.
(3) Phosphoenolpyruvate <=> Oxaloacetate. Reaction R00345. No gene is listed for this step.
  Alternative to steps 2-3: Pyruvate <=> Oxaloacetate. ATP + Pyruvate + HCO3- <=> ADP + Orthophosphate + Oxaloacetate (R00344, EC 6.4.1.1). Catalysed by pyruvate carboxylase: pyc (IGS74_18605).
(4) Oxaloacetate <=> (S)-Malate. (S)-Malate + NAD+ <=> Oxaloacetate + NADH + H+ (R00342, EC 1.1.1.37). Catalysed by malate dehydrogenase: mdh (IGS74_01930).
(5) (S)-Malate <=> Fumarate. (S)-Malate <=> Fumarate + H2O (R01082, EC 4.2.1.2). Catalysed by fumarate hydratase, class I: IGS74_16295; fumarate hydratase, class II: fumC (IGS74_06715).
(6) Fumarate <=> Succinate. Quinone + Succinate <=> Hydroquinone + Fumarate (R02164, EC 1.3.5.1). Catalysed by succinate dehydrogenase flavoprotein subunit: IGS74_04855; succinate dehydrogenase iron-sulfur subunit: IGS74_04875; succinate dehydrogenase cytochrome b subunit: sdhC (IGS74_04845); succinate dehydrogenase membrane anchor subunit: sdhD (IGS74_04850).
(7) Succinate <=> Succinyl-CoA. ATP + Succinate + CoA <=> ADP + Orthophosphate + Succinyl-CoA (R00405, EC 6.2.1.5). Catalysed by succinyl-CoA synthetase alpha subunit: sucD (IGS74_01920); succinyl-CoA synthetase beta subunit: sucC (IGS74_01925).
(8) Succinyl-CoA <=> 2-Oxoglutarate. Reaction R01197. No gene is listed for this step.
(9) 2-Oxoglutarate <=> Isocitrate. Isocitrate + NADP+ <=> 2-Oxoglutarate + CO2 + NADPH + H+ (R00267, EC 1.1.1.42). Catalysed by isocitrate dehydrogenase: IGS74_15375.
(10) Isocitrate <=> cis-Aconitate. Isocitrate <=> cis-Aconitate + H2O (R01900, EC 4.2.1.3). Catalysed by aconitate hydratase A / 2-methylisocitrate dehydratase: acnA (IGS74_04725).
(11) cis-Aconitate <=> Citrate. Citrate <=> cis-Aconitate + H2O (R01325, EC 4.2.1.3). Catalysed by aconitate hydratase A / 2-methylisocitrate dehydratase: acnA.
(12) Citrate <=> (3S)-Citryl-CoA. Reaction R01322. No gene is listed for this step.
(13) (3S)-Citryl-CoA <=> Oxaloacetate + Acetyl-CoA. Reaction R00354. No gene is listed for this step.

Methylcitrate cycle (module M00982, partly present)
(1) Oxaloacetate + Propanoyl-CoA <=> 2-Methylcitrate. Reaction R00931. No gene is listed for this step.
(2) 2-Methylcitrate <=> 2-Methyl-trans-aconitate. Reaction R11263. No gene is listed for this step.
(3) 2-Methyl-trans-aconitate <=> (Z)-But-2-ene-1,2,3-tricarboxylate. Reaction R11264. No gene is listed for this step.
(4) (Z)-But-2-ene-1,2,3-tricarboxylate <=> (2S,3R)-3-Hydroxybutane-1,2,3-tricarboxylate. (2S,3R)-3-Hydroxybutane-1,2,3-tricarboxylate <=> (Z)-But-2-ene-1,2,3-tricarboxylate + H2O (R04425, EC 4.2.1.99). Catalysed by aconitate hydratase A / 2-methylisocitrate dehydratase: acnA.
(5) (2S,3R)-3-Hydroxybutane-1,2,3-tricarboxylate <=> Succinate. (2S,3R)-3-Hydroxybutane-1,2,3-tricarboxylate <=> Pyruvate + Succinate (R00409, EC 4.1.3.30). Catalysed by isocitrate/methylisocitrate lyase: aceA (IGS74_06350); methylisocitrate lyase: prpB (IGS74_07265).
(6) Succinate <=> Fumarate. Reaction R02164 (IGS74_04855, IGS74_04875, sdhC, sdhD), as in step 6 of module M00173.
(7) Fumarate <=> (S)-Malate. Reaction R01082 (IGS74_16295, fumC), as in step 5 of module M00173.
(8) (S)-Malate <=> Oxaloacetate. Reaction R00342 (mdh), as in step 4 of module M00173. Alternatively: (S)-Malate + Quinone <=> Oxaloacetate + Hydroquinone (R00361, EC 1.1.5.4). Catalysed by malate dehydrogenase (quinone): mqo (IGS74_04115).

Dimethylsulfoniopropionate (DMSP) degradation, demethylation pathway, DMSP => methanethiol (module M00990, partly present)
(1) S,S-Dimethyl-beta-propiothetin <=> 3-(Methylthio)propanoate. Reaction R10333. No gene is listed for this step.
(2) 3-(Methylthio)propanoate <=> 3-(Methylthio)propanoyl-CoA. ATP + 3-(Methylthio)propanoate + CoA <=> AMP + Diphosphate + 3-(Methylthio)propanoyl-CoA (R10820, EC 6.2.1.44). Catalysed by 3-(methylthio)propionyl---CoA ligase: IGS74_05995.
(3) 3-(Methylthio)propanoyl-CoA <=> 3-(Methylthio)acryloyl-CoA. 3-(Methylthio)propanoyl-CoA + Acceptor <=> 3-(Methylthio)acryloyl-CoA + Reduced acceptor (R11130, EC 1.3.99.41). Catalysed by 3-(methylsulfanyl)propanoyl-CoA dehydrogenase: IGS74_08395, IGS74_16685.
(4) 3-(Methylthio)acryloyl-CoA <=> Methanethiol + Acetaldehyde. Reaction R10936. No gene is listed for this step.

Further reactions
  Acetyl-CoA <=> Malonyl-CoA. ATP + Acetyl-CoA + HCO3- <=> ADP + Orthophosphate + Malonyl-CoA (R00742, EC 6.4.1.2). Catalysed by acetyl-CoA carboxylase, biotin carboxylase subunit: accC (IGS74_13535); acetyl-CoA carboxylase carboxyl transferase subunit alpha: IGS74_04275; acetyl-CoA carboxylase carboxyl transferase subunit beta: IGS74_02685; acetyl-CoA carboxylase biotin carboxyl carrier protein: IGS74_02990, IGS74_13530.
  3-Hydroxypropionyl-CoA <=> Propenoyl-CoA. 3-Hydroxypropionyl-CoA <=> Propenoyl-CoA + H2O (R03045, EC 4.2.1.17). Catalysed by 3-hydroxyacyl-CoA dehydrogenase / enoyl-CoA hydratase / 3-hydroxybutyryl-CoA epimerase: IGS74_08345, IGS74_16695.
  Propenoyl-CoA <=> Propanoyl-CoA. Propanoyl-CoA + NADP+ <=> Propenoyl-CoA + NADPH + H+ (R00919, EC 1.3.1.-). Catalysed by acrylyl-CoA reductase (NADPH): IGS74_05980.
  Propanoyl-CoA <=> (S)-Methylmalonyl-CoA. ATP + Propanoyl-CoA + HCO3- <=> ADP + Orthophosphate + (S)-Methylmalonyl-CoA (R01859, EC 6.4.1.3). Catalysed by propionyl-CoA carboxylase alpha subunit: IGS74_19725; propionyl-CoA carboxylase beta subunit: IGS74_01440.
  (S)-Methylmalonyl-CoA <=> (R)-Methylmalonyl-CoA. (R)-Methylmalonyl-CoA <=> (S)-Methylmalonyl-CoA (R02765, EC 5.1.99.1). Catalysed by methylmalonyl-CoA/ethylmalonyl-CoA epimerase: mce (IGS74_10380).
  (R)-Methylmalonyl-CoA <=> Succinyl-CoA (R00833, EC 5.4.99.2). Catalysed by methylmalonyl-CoA mutase: scpA (IGS74_14680), IGS74_14685.
  3-Methylfumaryl-CoA <=> (3S)-Citramalyl-CoA. 3-Methylfumaryl-CoA + H2O <=> (3S)-Citramalyl-CoA (R09282, EC 4.2.1.153). Catalysed by 3-methylfumaryl-CoA hydratase: IGS74_02985, IGS74_16275.
  Crotonoyl-CoA <=> (S)-3-Hydroxybutanoyl-CoA. (S)-3-Hydroxybutanoyl-CoA <=> Crotonoyl-CoA + H2O (R03026, EC 4.2.1.17). Catalysed by 3-hydroxyacyl-CoA dehydrogenase / enoyl-CoA hydratase / 3-hydroxybutyryl-CoA epimerase: IGS74_08345, IGS74_16695.
  (S)-3-Hydroxybutanoyl-CoA <=> Acetoacetyl-CoA. (S)-3-Hydroxybutanoyl-CoA + NAD+ <=> Acetoacetyl-CoA + NADH + H+ (R01975, EC 1.1.1.35). Catalysed by 3-hydroxyacyl-CoA dehydrogenase / enoyl-CoA hydratase / 3-hydroxybutyryl-CoA epimerase: IGS74_08345, IGS74_16695; 3-hydroxyacyl-CoA dehydrogenase: IGS74_16050.
  Acetoacetyl-CoA <=> Acetyl-CoA. 2 Acetyl-CoA <=> CoA + Acetoacetyl-CoA (R00238, EC 2.3.1.9). Catalysed by acetyl-CoA C-acetyltransferase: IGS74_02140, IGS74_08340, IGS74_16690, IGS74_18560.
  Catechol <=> 2-Hydroxymuconate semialdehyde. Catechol + Oxygen <=> 2-Hydroxymuconate semialdehyde (R00816, EC 1.13.11.2). Catalysed by catechol 2,3-dioxygenase: IGS74_17395.
  4-Methylcatechol <=> 2-Hydroxy-5-methyl-cis,cis-muconic semialdehyde. 4-Methylcatechol + Oxygen <=> 2-Hydroxy-5-methyl-cis,cis-muconic semialdehyde (R05295, EC 1.13.11.2). Catalysed by catechol 2,3-dioxygenase: IGS74_17395.
  Acetoacetyl-CoA <=> (R)-3-Hydroxybutanoyl-CoA. (R)-3-Hydroxybutanoyl-CoA + NADP+ <=> Acetoacetyl-CoA + NADPH + H+ (R01977, EC 1.1.1.36). Catalysed by acetoacetyl-CoA reductase: phbB (IGS74_18555).
  (2S)-Ethylmalonyl-CoA <=> (2R)-Ethylmalonyl-CoA (R09979, EC 5.1.99.1). Catalysed by methylmalonyl-CoA/ethylmalonyl-CoA epimerase: mce.
  Oxaloacetate + Acetyl-CoA <=> Citrate. Citrate + CoA <=> Acetyl-CoA + H2O + Oxaloacetate (R00351, EC 2.3.3.1). Catalysed by citrate synthase: gltA (IGS74_13100).
  Isocitrate <=> Oxalosuccinate. Isocitrate + NADP+ <=> Oxalosuccinate + NADPH + H+ (R01899, EC 1.1.1.42). Catalysed by isocitrate dehydrogenase: IGS74_15375.
  Oxalosuccinate <=> 2-Oxoglutarate. Oxalosuccinate <=> 2-Oxoglutarate + CO2 (R00268, EC 1.1.1.42). Catalysed by isocitrate dehydrogenase: IGS74_15375.
  2-Oxoglutarate <=> L-Glutamate. L-Glutamate + NADP+ + H2O <=> 2-Oxoglutarate + Ammonia + NADPH + H+ (R00248, EC 1.4.1.13). Catalysed by glutamate synthase (NADPH) large chain: gltB (IGS74_09135); glutamate synthase (NADPH) small chain: IGS74_09140.
  5-Oxopentanoate <=> Glutarate. 5-Oxopentanoate + NAD+ + H2O <=> Glutarate + NADH + H+ (R02401, EC 1.2.1.20). Catalysed by succinate-semialdehyde dehydrogenase / glutarate-semialdehyde dehydrogenase: IGS74_11295, IGS74_16815.
  (S)-2-Hydroxyglutarate <=> 2-Oxoglutarate. (S)-2-Hydroxyglutarate + Quinone <=> 2-Oxoglutarate + Hydroquinone (R12217, EC 1.1.5.13). Catalysed by (S)-2-hydroxyglutarate dehydrogenase: lhgO (IGS74_08015).
  Glutarate <=> Glutaryl-CoA. Glutarate + Succinyl-CoA <=> Glutaryl-CoA + Succinate (R13035, EC 2.8.3.-). Catalysed by glutaryl-CoA transferase: IGS74_13280.
  Glutaryl-CoA <=> Crotonoyl-CoA. Glutaryl-CoA + Electron-transferring flavoprotein <=> Crotonoyl-CoA + Reduced electron-transferring flavoprotein + CO2 (R02488, EC 1.3.8.6). Catalysed by glutaryl-CoA dehydrogenase: IGS74_17075.
  L-Lysine <=> D-Lysine (R00460, EC 5.1.1.10). Catalysed by amino-acid racemase: IGS74_12915.
  Delta1-Piperideine-2-carboxylate <=> L-Pipecolate. L-Pipecolate + NADP+ <=> Delta1-Piperideine-2-carboxylate + NADPH + H+ (R02203, EC 1.5.1.21). Catalysed by delta1-piperideine-2-carboxylate reductase: IGS74_06025.
  L-Pipecolate <=> (S)-2,3,4,5-Tetrahydropyridine-2-carboxylate. (S)-2,3,4,5-Tetrahydropyridine-2-carboxylate <=> L-Pipecolate (R08414). Catalysed by L-pipecolate oxidase: IGS74_01580.
  L-2-Aminoadipate 6-semialdehyde <=> L-2-Aminoadipate (R13037). Catalysed by L-aminoadipate-semialdehyde dehydrogenase: IGS74_01575.
  2-Oxoadipate <=> (R)-2-Hydroxyglutarate. 2-Oxoadipate + Oxygen <=> (R)-2-Hydroxyglutarate + CO2 (R13011, EC 1.13.11.93). Catalysed by 2-oxoadipate dioxygenase/decarboxylase: IGS74_11640.
  Glycine <=> L-Serine. 5,10-Methylenetetrahydrofolate + Glycine + H2O <=> Tetrahydrofolate + L-Serine (R00945, EC 2.1.2.1). Catalysed by glycine hydroxymethyltransferase: IGS74_10665.
  Hydroxypyruvate <=> D-Glycerate. D-Glycerate + NAD+ <=> Hydroxypyruvate + NADH + H+ (R01388, EC 1.1.1.26). Catalysed by glyoxylate reductase: IGS74_00025, IGS74_08385.
  D-Glycerate <=> 2-Phospho-D-glycerate. D-Glycerate + ATP <=> 2-Phospho-D-glycerate + ADP (R08572, EC 2.7.1.165). Catalysed by glycerate 2-kinase: IGS74_07865.
  2-Phospho-D-glycerate <=> Phosphoenolpyruvate. 2-Phospho-D-glycerate <=> Phosphoenolpyruvate + H2O (R00658, EC 4.2.1.11). Catalysed by enolase 1/2/3: eno (IGS74_13020).
  5-Carboxy-2-pentenoyl-CoA <=> (3S)-3-Hydroxyadipyl-CoA. 5-Carboxy-2-pentenoyl-CoA + H2O <=> (3S)-3-Hydroxyadipyl-CoA (R06942, EC 4.2.1.17). Catalysed by 3-hydroxyacyl-CoA dehydrogenase / enoyl-CoA hydratase / 3-hydroxybutyryl-CoA epimerase: IGS74_08345, IGS74_16695.
  (3S)-3-Hydroxyadipyl-CoA <=> 3-Oxoadipyl-CoA. (3S)-3-Hydroxyadipyl-CoA + NAD+ <=> 3-Oxoadipyl-CoA + NADH + H+ (R06941, EC 1.1.1.157, 1.1.1.35). Catalysed by 3-hydroxybutyryl-CoA dehydrogenase: IGS74_00060, IGS74_00470; 3-hydroxyacyl-CoA dehydrogenase / enoyl-CoA hydratase / 3-hydroxybutyryl-CoA epimerase: IGS74_08345, IGS74_16695.
  CO2 <=> Formylmethanofuran. Formylmethanofuran + 2 Oxidized ferredoxin + H2O <=> Methanofuran + 2 Reduced ferredoxin + CO2 + 2 H+ (R03015, EC 1.2.7.12). Catalysed by formylmethanofuran dehydrogenase subunit B: IGS74_05800.
  Formylmethanofuran <=> 5-Formyl-5,6,7,8-tetrahydromethanopterin. Formylmethanofuran + 5,6,7,8-Tetrahydromethanopterin <=> Methanofuran + 5-Formyl-5,6,7,8-tetrahydromethanopterin (R03390, EC 2.3.1.101). Catalysed by formylmethanofuran--tetrahydromethanopterin N-formyltransferase: fhcD (IGS74_05810).
  5-Formyl-5,6,7,8-tetrahydromethanopterin <=> 5,10-Methenyltetrahydromethanopterin. 5,10-Methenyltetrahydromethanopterin + H2O <=> 5-Formyl-5,6,7,8-tetrahydromethanopterin + H+ (R03464, EC 3.5.4.27). Catalysed by methenyltetrahydromethanopterin cyclohydrolase: IGS74_05780.
  Acetate <=> Acetyl-CoA. ATP + Acetate + CoA <=> AMP + Diphosphate + Acetyl-CoA (R00235, EC 6.2.1.1). Catalysed by acetyl-CoA synthetase: acs (IGS74_02125).
  Formate + Tetrahydrofolate <=> 10-Formyltetrahydrofolate. Tetrahydrofolate + Formate + ATP <=> ADP + Orthophosphate + 10-Formyltetrahydrofolate (R00943, EC 6.3.4.3). Catalysed by formate--tetrahydrofolate ligase: IGS74_17665.
  10-Formyltetrahydrofolate <=> 5,10-Methenyltetrahydrofolate. 5,10-Methenyltetrahydrofolate + H2O <=> 10-Formyltetrahydrofolate + H+ (R01655, EC 3.5.4.9). Catalysed by methylenetetrahydrofolate dehydrogenase (NADP+) / methenyltetrahydrofolate cyclohydrolase: folD (IGS74_17490).
  5,10-Methenyltetrahydrofolate <=> 5,10-Methylenetetrahydrofolate. 5,10-Methylenetetrahydrofolate + NADP+ <=> 5,10-Methenyltetrahydrofolate + NADPH (R01220, EC 1.5.1.5). Catalysed by methylenetetrahydrofolate dehydrogenase (NADP+) / methenyltetrahydrofolate cyclohydrolase: folD.
  5,10-Methylenetetrahydrofolate <=> 5-Methyltetrahydrofolate. 5-Methyltetrahydrofolate + NAD+ <=> 5,10-Methylenetetrahydrofolate + NADH + H+ (R07168, EC 1.5.1.54). Catalysed by methylenetetrahydrofolate reductase (NADH): metF (IGS74_09395).
  Maleic acid <=> Fumarate (R01087, EC 5.2.1.1). Catalysed by maleate isomerase: eutA (IGS74_01730), IGS74_02930.
  (2R)-3-Sulfolactate <=> 3-Sulfopyruvate. (2R)-3-Sulfolactate + NAD+ <=> 3-Sulfopyruvate + NADH + H+ (R07136, EC 1.1.1.37). Catalysed by malate dehydrogenase: mdh.
  L-Aspartate <=> 4-Phospho-L-aspartate. ATP + L-Aspartate <=> ADP + 4-Phospho-L-aspartate (R00480, EC 2.7.2.4). Catalysed by aspartate kinase: IGS74_18330.
  4-Phospho-L-aspartate <=> L-Aspartate 4-semialdehyde. L-Aspartate 4-semialdehyde + Orthophosphate + NADP+ <=> 4-Phospho-L-aspartate + NADPH + H+ (R02291, EC 1.2.1.11). Catalysed by aspartate-semialdehyde dehydrogenase: IGS74_02285.
  2-Dehydro-3-deoxy-D-gluconate <=> 2-Dehydro-3-deoxy-6-phospho-D-gluconate. ATP + 2-Dehydro-3-deoxy-D-gluconate <=> ADP + 2-Dehydro-3-deoxy-6-phospho-D-gluconate (R01541, EC 2.7.1.45). Catalysed by 2-dehydro-3-deoxygluconokinase: IGS74_07170.
  3-Oxopropanoate <=> Acetyl-CoA. 3-Oxopropanoate + CoA + NAD+ <=> Acetyl-CoA + CO2 + NADH + H+ (R00705, EC 1.2.1.18, 1.2.1.27). Catalysed by malonate-semialdehyde dehydrogenase (acetylating) / methylmalonate-semialdehyde dehydrogenase: IGS74_15380.
  3-Oxopropanoate <=> Acetyl-CoA. 3-Oxopropanoate + CoA + NADP+ <=> Acetyl-CoA + CO2 + NADPH + H+ (R00706, EC 1.2.1.18). Catalysed by malonate-semialdehyde dehydrogenase (acetylating) / methylmalonate-semialdehyde dehydrogenase: IGS74_15380.
  D-arabino-Hex-3-ulose 6-phosphate <=> D-Fructose 6-phosphate (R05339, EC 5.3.1.27). Catalysed by 6-phospho-3-hexuloisomerase: IGS74_06075.
  Oxaloacetate <=> Phosphoenolpyruvate. ATP + Oxaloacetate <=> ADP + Phosphoenolpyruvate + CO2 (R00341, EC 4.1.1.49). Catalysed by phosphoenolpyruvate carboxykinase (ATP): IGS74_05310.
  Sulfate <=> Adenylyl sulfate. ATP + Sulfate <=> Diphosphate + Adenylyl sulfate (R00529, EC 2.7.7.4). Catalysed by sulfate adenylyltransferase subunit 1: cysN (IGS74_00220); sulfate adenylyltransferase subunit 2: cysD (IGS74_00215).
  3'-Phosphoadenylyl sulfate <=> Sulfite. Thioredoxin + 3'-Phosphoadenylyl sulfate <=> Thioredoxin disulfide + Sulfite + Adenosine 3',5'-bisphosphate (R02021, EC 1.8.4.8). Catalysed by phosphoadenosine phosphosulfate reductase: IGS74_00210.
  Sulfite <=> Hydrogen sulfide. Hydrogen sulfide + 3 NADP+ + 3 H2O <=> Sulfite + 3 NADPH + 3 H+ (R00858, EC 1.8.1.2). Catalysed by sulfite reductase (NADPH) hemoprotein beta-component: IGS74_00200.
  Methanol <=> Formaldehyde. Methanol + 2 Ferricytochrome cL <=> Formaldehyde + 2 Ferrocytochrome cL + 2 H+ (R01146, EC 1.1.2.10, 1.1.2.7). Catalysed by methanol dehydrogenase (cytochrome c) subunit 1: IGS74_17245; methanol dehydrogenase (cytochrome c) subunit 2: IGS74_17260; lanthanide-dependent methanol dehydrogenase: IGS74_05660.
  Thiosulfate <=> Sulfate. Thiosulfate + 5 H2O + 8 Ferricytochrome c <=> 2 Sulfate + 8 Ferrocytochrome c + 10 H+ (R10151). Catalysed by sulfur-oxidizing protein SoxY: IGS74_05650.
  Acetaldehyde <=> Acetate. Acetaldehyde + NAD+ + H2O <=> Acetate + NADH + H+ (R00710, EC 1.2.1.3). Catalysed by aldehyde dehydrogenase (NAD+): IGS74_12890; alcohol / (R,R)-butanediol / aldehyde dehydrogenase: IGS74_08320.
  Acetaldehyde <=> Acetate. Acetaldehyde + NADP+ + H2O <=> Acetate + NADPH + H+ (R00711, EC 1.2.1.-). Catalysed by aldehyde dehydrogenase: IGS74_08905.
  Glycolate <=> Glyoxylate. Glycolate + Oxygen <=> Glyoxylate + Hydrogen peroxide (R00475, EC 1.1.3.15). Catalysed by glycolate dehydrogenase FAD-linked subunit: IGS74_06535; glycolate dehydrogenase FAD-binding subunit: IGS74_06540; glycolate dehydrogenase iron-sulfur subunit: glcF (IGS74_06545).
  Glycolate <=> Glyoxylate. Glycolate + Acceptor <=> Glyoxylate + Reduced acceptor (R00476, EC 1.1.99.14). Catalysed by glycolate dehydrogenase FAD-linked subunit: IGS74_06535; glycolate dehydrogenase FAD-binding subunit: IGS74_06540; glycolate dehydrogenase iron-sulfur subunit: glcF.
  Glycolate <=> Glyoxylate. Glycolate + NAD+ <=> Glyoxylate + NADH + H+ (R00717, EC 1.1.1.26). Catalysed by glyoxylate reductase: IGS74_00025, IGS74_08385.
  (S)-Malate <=> Glyoxylate. (S)-Malate + CoA <=> Acetyl-CoA + H2O + Glyoxylate (R00472, EC 2.3.3.9). Catalysed by malate synthase: IGS74_02600.
  Pyruvate <=> Phosphoenolpyruvate. ATP + Pyruvate <=> ADP + Phosphoenolpyruvate (R00200, EC 2.7.1.40). Catalysed by pyruvate kinase: pyk (IGS74_08035).
  Pyruvate <=> Acetyl-CoA. Pyruvate + CoA + NAD+ <=> Acetyl-CoA + CO2 + NADH + H+ (R00209, EC 1.2.1.104). Catalysed by pyruvate dehydrogenase E1 component subunit alpha: pdhA (IGS74_13010); pyruvate dehydrogenase E1 component subunit beta: IGS74_13005; dihydrolipoyl dehydrogenase: IGS74_01895, lpdA (IGS74_12995); pyruvate dehydrogenase E2 component (dihydrolipoyllysine-residue acetyltransferase): IGS74_13000.
  Pyruvate + Succinate semialdehyde <=> 2,4-Dihydroxyhept-2-enedioate. Succinate semialdehyde + Pyruvate <=> 2,4-Dihydroxyhept-2-enedioate (R01647, EC 4.1.2.52). Catalysed by 4-hydroxy-2-oxoheptanedioate aldolase: IGS74_15285.
  Succinate semialdehyde <=> Succinate. Succinate semialdehyde + NAD+ + H2O <=> Succinate + NADH + H+ (R00713, EC 1.2.1.16). Catalysed by succinate-semialdehyde dehydrogenase / glutarate-semialdehyde dehydrogenase: IGS74_11295, IGS74_16815.
  Succinate semialdehyde <=> Succinate. Succinate semialdehyde + NADP+ + H2O <=> Succinate + NADPH + H+ (R00714, EC 1.2.1.16, 1.2.1.79). Catalysed by succinate-semialdehyde dehydrogenase / glutarate-semialdehyde dehydrogenase: IGS74_11295, IGS74_16815.
